Pathway: Protein export - Streptococcus suis ST3 (serotype 3)
KEGG pathway sst03060
Organism: Streptococcus suis ST3 (serotype 3) (Prokaryotes > Bacteria > Bacilli > Streptococcus)
Projected from a reference pathway through KEGG orthologs, so not all of it need apply to this organism.
Class: Genetic Information Processing > Folding, sorting and degradation

Genes
  SSUST3_0096: preprotein translocase subunit SecY [K03076]
  secE (SSUST3_1821): putative preprotein translocase SecE subunit [K03073]
  secG (SSUST3_0591): protein-export membrane protein [K03075]
  SSUST3_1227: preprotein translocase subunit YajC [K03210]
  SSUST3_1805: preprotein translocase subunit [K03210]
  SSUST3_1559: 60 kDa inner membrane insertion protein [K03217]
  SSUST3_1867: 60 kDa inner membrane insertion protein [K03217]
  secA (SSUST3_1650): preprotein SecA subunit [K03070; EC 7.4.2.8]
  ffh (SSUST3_0999): signal recognition particle protein [K03106; EC 3.6.5.4]
  SSUST3_1206: signal recognition particle-docking protein FtsY [K03110]
  SSUST3_0228: signal peptidase I [K03100; EC 3.4.21.89]
  SSUST3_0493: signal peptidase I [K03100; EC 3.4.21.89]
  SSUST3_0520: putative phage repressor [K03100; EC 3.4.21.89]
  SSUST3_1276: signal peptidase I [K03100; EC 3.4.21.89]
  SSUST3_0921: lipoprotein signal peptidase [K03101; EC 3.4.23.36]
